Cardiolipin Biosynthesis CL(12:0/a-17:0/i-18:0/i-22:0) (SMP0192536)

Organism: Homo sapiens
Category: Metabolite Pathway / Metabolic

Reactions among these elements
1. Dihydroxyacetone phosphate + NADH => Glycerol 3-phosphate + NAD; catalyst: Glycerol-3-phosphate dehydrogenase [NAD(+)], cytoplasmic (GPD1)
2. Lauroyl-CoA + Glycerol 3-phosphate => Coenzyme A + LysoPA(12:0/0:0); catalyst: Glycerol-3-phosphate acyltransferase (GPAM), glycerol-3-phosphate acyltransferase

Proteins
Glycerol-3-phosphate dehydrogenase [NAD(+)], cytoplasmic (GPD1, P21695); 1-Acyl-sn-glycerol-3-phosphate acyltransferase epsilon (AGPAT5, Q9NUQ2); Phosphatidate cytidylyltransferase 2 (CDS2, O95674); CDP-diacylglycerol--glycerol-3-phosphate 3-phosphatidyltransferase, mitochondrial (PGS1, Q32NB8); Phosphatidylglycerophosphatase and protein-tyrosine phosphatase 1 (PTPMT1, Q8WUK0); Cardiolipin synthase (CRLS1, Q9UJA2); Glycerol-3-phosphate acyltransferase

Genes in the diagram
GPAM

Metabolites
Anteisoheptadecanoyl-CoA; CDP-DG(i-18:0/i-22:0); Coenzyme A; Cytidine monophosphate; Cytidine triphosphate; Dihydroxyacetone phosphate; Glycerol 3-phosphate; Hydrogen Ion; Lauroyl-CoA; LysoPA(12:0/0:0); NAD; NADH; PG(16:0/16:0); Phosphate; Pyrophosphate; Water

Description
Cardiolipin (CL) is an important component of the inner mitochondrial membrane where it constitutes about 20% of the total lipid composition. It is essential for the optimal function of numerous enzymes that are involved in mitochondrial energy metabolism (Wikipedia). Cardiolipin biosynthesis occurs mainly in the mitochondria, but there also exists an alternative synthesis route for CDP-diacylglycerol that takes place in the endoplasmic reticulum. This second route may supplement this pathway. All membrane-localized enzymes are coloured dark green in the image. First, dihydroxyacetone phosphate (or glycerone phosphate) from glycolysis is used by the cytosolic enzyme glycerol-3-phosphate dehydrogenase [NAD(+)] to synthesize sn-glycerol 3-phosphate. Second, the mitochondrial outer membrane enzyme glycerol-3-phosphate acyltransferase esterifies an acyl-group to the sn-1 position of sn-glycerol 3-phosphate to form 1-acyl-sn-glycerol 3-phosphate (lysophosphatidic acid or LPA). Third, the enzyme 1-acyl-sn-glycerol-3-phosphate acyltransferase converts LPA into phosphatidic acid (PA or 1,2-diacyl-sn-glycerol 3-phosphate) by esterifying an acyl-group to the sn-2 position of the glycerol backbone. PA is then transferred to the inner mitochondrial membrane to continue cardiolipin synthesis. Fourth, magnesium-dependent phosphatidate cytidylyltransferase catalyzes the conversion of PA into CDP-diacylglycerol. Fifth, CDP-diacylglycerol--glycerol-3-phosphate 3-phosphatidyltransferase synthesizes phosphatidylglycerophosphate (PGP). Sixth, phosphatidylglycerophosphatase and protein-tyrosine phosphatase dephosphorylates PGP to form phosphatidylglycerol (PG). Last, cardiolipin synthase catalyzes the synthesis of cardiolipin by transferring a phosphatidyl group from a second CDP-diacylglycerol to PG. It requires a divalent metal cation cofactor.

References
PMID 16678169, PMID 21173190, PMID 22409430, PMID 18238778, PMID 24549054, PMID 7772607, PMID 14702039, PMID 17974005